Reactions with no subsystem in Streptococcus gallolyticus subsp. gallolyticus DSM 16831 (part 2 of 2)
Subsystem of Generated by homology with MetaCyc database (JunGeng/Microbiota-D3), a genome-scale metabolic model of Streptococcus gallolyticus subsp. gallolyticus DSM 16831. It holds 208 reactions and 265 genes.

101. 16S rRNA m4C1402 methyltransferase (RXN-11638), EC 2.1.1.199
   16S rRNA cytosine + S-Adenosyl-L-methionine -> 16S-rRNA-N4-methylcytidine1402 + S-adenosyl-L-homocysteine + H+  (system)
   Genes: WP_077496259.1

102. 16S rRNA m5C967 methyltransferase (RXN-11591), EC 2.1.1.176
   16S-rRNA-cytosine967 + S-Adenosyl-L-methionine -> 16S-rRNA-5-O-methylcytosine967 + S-adenosyl-L-homocysteine + H+  (system)
   Genes: WP_077496361.1

103. 23S rRNA m2A2503 methyltransferase (RXN-11586), EC 2.1.1.192
   23S-rRNA-adenine-2503 + 2 Reduced-2Fe-2S-Ferredoxins + 2 S-Adenosyl-L-methionine -> 23S-rRNA-2-methyladenine2503 + S-adenosyl-L-homocysteine + 5'-deoxyadenosine + L-methionine + 2 Oxidized-2Fe-2S-Ferredoxins  (system)
   Genes: WP_077496406.1

104. lanthionine ABC transporter (TRANS-RXN0-513)
   ATP + H2O -> ADP + H+ + phosphate  (system)
   Genes: FOC63_RS06080 [WP_009853486.1] or FOC63_RS09270 [WP_009854101.1] or FOC63_RS09280 [WP_009854103.1] or FOC63_RS10475 [WP_009854338.1] or FOC63_RS10660 [WP_009854375.1] or FOC63_RS10670 [WP_009854377.1] or FOC63_RS00795 [WP_009854649.1] or WP_013642728.1 or FOC63_RS08520 [WP_043878548.1] or WP_077496462.1 or WP_077497393.1

105. 23S rRNA m5U1939 methyltransferase (RXN-11601), EC 2.1.1.190
   23S-rRNA-uracil-1939 + S-Adenosyl-L-methionine -> 23S-rRNA 5-methyluridine + S-adenosyl-L-homocysteine + H+  (system)
   Genes: WP_077496369.1 or WP_077497284.1

106. 16S rRNA m7G527 methyltransferase (RXN-11578), EC 2.1.1.170
   16S-rRNA-guanine-527 + S-Adenosyl-L-methionine -> 16S-rRNA-N7-methylguanine527 + S-adenosyl-L-homocysteine  (system)
   Genes: WP_043913877.1

107. putative inorganic phosphate export protein (TRANS-RXN0-470)
   ->
   Genes: FOC63_RS05940 [WP_012961444.1]

108. 16S rRNA (cytidine1409-2'-O)-methyltransferase (RXN-12462), EC 2.1.1.227
   16S-rRNA-cytidine1409 + S-Adenosyl-L-methionine -> 16S-rRNA-2-O-methylcytidine1409 + S-adenosyl-L-homocysteine + H+  (system)
   Genes: WP_013642835.1

109. transport of ammonium (TRANS-RXN0-206)
   ->
   Genes: WP_013643329.1

110. deoxycholate efflux pump (TRANS-RXN-365)
   ->
   Genes: WP_077496960.1

111. 23S rRNA 2'-O-ribose G2251 methyltransferase (RXN-11588), EC 2.1.1.185
   23S-rRNA-guanine-2551 + S-Adenosyl-L-methionine -> 2-O-methylguanosine2251 in 23S rRNA + S-adenosyl-L-homocysteine + H+  (system)
   Genes: WP_077496032.1

112. chloride:H+ antiporter;chloride:H+ antiporter ClcA (RXN0-2501)
   <->
   Genes: WP_077496976.1

113. 23S rRNA m5C1962 methyltransferase (RXN-11602), EC 2.1.1.191
   23S-rRNA-cytosine-1962 + S-Adenosyl-L-methionine -> 23S-rRNA-5-methylcytosine1962 + S-adenosyl-L-homocysteine + H+  (system)
   Genes: WP_077497020.1

114. nitroimidazole export (TRANS-RXN-273)
   ->
   Genes: WP_077497795.1

115. 23S rRNA m2G2445 methyltransferase (RXN-11574), EC 2.1.1.173
   23S-rRNA-guanine-2445 + S-Adenosyl-L-methionine -> 23S-RRNA-N2-METHYLGUANINE2445 + S-adenosyl-L-homocysteine + H+  (system)
   Genes: WP_077496351.1

116. 23S rRNA (cytidine1920-2'-O)-methyltransferase (RXN-12463), EC 2.1.1.226
   23S-rRNA-cytidine-1920 + S-Adenosyl-L-methionine -> 23S-rRNA-2-O-methylcytidine1920 + S-adenosyl-L-homocysteine + H+  (system)
   Genes: WP_013642835.1

117. D-mannitol transport;transport and phosphorylation of D-mannitol (TRANS-RXN-156), EC 2.7.1.197
   Hpr-pi-phospho-L-histidines + D-mannitol -> -His- + D-mannitol 1-phosphate  (system)
   Genes: WP_064592916.1 or WP_077496754.1

118. N-acetyl-DL-methionine transport (TRANS-RXN0-510)
   ATP + H2O -> ADP + H+ + phosphate  (system)
   Genes: FOC63_RS01905 [WP_003066216.1] or ftsE [WP_009854591.1] or FOC63_RS03355 [WP_009855119.1] or WP_009855120.1 or WP_012961928.1 or WP_012962428.1 or WP_012962430.1 or WP_074658649.1

119. transport of L-valine (ABC-36-RXN), EC 7.4.2.2
   ATP + H2O -> ADP + H+ + phosphate  (system)
   Genes: FOC63_RS01385 [WP_003066020.1] or FOC63_RS01380 [WP_009854757.1] or FOC63_RS01390 [WP_009854758.1] or FOC63_RS01395 [WP_009854759.1]

120. transport of adenine (TRANS-RXN0-447)
   <->
   Genes: FOC63_RS05765 [WP_009853431.1]

121. maltose ABC transporter (ABC-16-RXN), EC 7.5.2.1
   ATP + H2O -> ADP + H+ + phosphate  (system)
   Genes: FOC63_RS00020 [WP_009854493.1] or WP_061458734.1

122. L-phenylalanine transport;transport of L-phenylalanine (TRANS-RXN-312), EC 7.4.2.2
   ATP + H2O -> ADP + H+ + phosphate  (system)
   Genes: FOC63_RS01385 [WP_003066020.1] or FOC63_RS01380 [WP_009854757.1] or FOC63_RS01390 [WP_009854758.1] or FOC63_RS01395 [WP_009854759.1] or FOC63_RS01400 [WP_009854760.1]

123. Fe2+:H+ symporter (RXN0-2421)
   <->
   Genes: FOC63_RS07040 [WP_009853670.1]

124. branched chain amino acid transporter BrnQ (TRANS-RXN-126)
   <->
   Genes: WP_012962426.1

125. transport of D-xylose (ABC-33-RXN)
   ATP + H2O -> ADP + H+ + phosphate  (system)
   Genes: WP_077496887.1

126. transport of L-glutamate (ABC-13-RXN), EC 7.4.2.1
   ATP + H2O -> ADP + H+ + phosphate  (system)
   Genes: FOC63_RS00785 [WP_009854647.1] or WP_012961629.1 or FOC63_RS10480 [WP_043878570.1]

127. L-cystine ABC transporter (TRANS-RXN0-593)
   ATP + H2O -> ADP + H+ + phosphate  (system)
   Genes: FOC63_RS06080 [WP_009853486.1] or FOC63_RS09270 [WP_009854101.1] or FOC63_RS09280 [WP_009854103.1] or FOC63_RS10475 [WP_009854338.1] or FOC63_RS10660 [WP_009854375.1] or FOC63_RS10670 [WP_009854377.1] or FOC63_RS00795 [WP_009854649.1] or WP_013642728.1 or FOC63_RS08520 [WP_043878548.1] or WP_077496462.1 or WP_077497393.1

128. transport of L-aspartate;L-aspartate:H+ symporter;aspartate transport (TRANS-RXN-122A)
   <->
   Genes: WP_077497157.1

129. maltotriose ABC transporter (TRANS-RXN0-503), EC 7.5.2.1
   ATP + H2O -> ADP + H+ + phosphate  (system)
   Genes: FOC63_RS00020 [WP_009854493.1] or WP_061458734.1

130. dipeptide transport;transport of a dipeptide (TRANS-RXN0-288)
   <->
   Genes: WP_099046282.1

131. transport of ferric enterobactin (ABC-10-RXN)
   ATP + H2O -> ADP + H+ + phosphate  (system)
   Genes: WP_077497527.1

132. transport of L-aspartate (TRANS-RXN0-222), EC 7.4.2.1
   ATP + H2O -> ADP + H+ + phosphate  (system)
   Genes: FOC63_RS00785 [WP_009854647.1] or WP_012961629.1 or FOC63_RS10480 [WP_043878570.1]

133. (2S)-2-isopropylmalate hydro-lyase (2-isopropylmaleate-forming);AT2G43090.1 (RXN-13163), EC 4.2.1.33
   (2R,3S)-3-isopropylmalate <-> (2S)-2-isopropylmalate  (system)
   Genes: WP_061458505.1

134. D-glucosamine PTS permease (TRANS-RXN-167A), EC 2.7.1.191
   GLUM + Hpr-pi-phospho-L-histidines -> D-Glucosamine phosphate + -His-  (system)
   Genes: FOC63_RS04900 [WP_009853286.1] or FOC63_RS05740 [WP_009853426.1] or WP_077496220.1 or WP_077496222.1

135. xanthine:H+ symporter XanQ;xanthine:H+ symporter XanP (RXN-5076)
   <->
   Genes: WP_077498008.1

136. putrescine/spermidine ABC transporter;transport of putresince (ABC-25-RXN)
   ATP + H2O -> ADP + H+ + phosphate  (system)
   Genes: FOC63_RS08555 [WP_009853966.1] or FOC63_RS10430 [WP_009854330.1] or FOC63_RS10435 [WP_009854331.1] or FOC63_RS10440 [WP_009854332.1] or WP_058692648.1 or WP_074581063.1 or WP_077497964.1

137. guanidinium:H+ antiporter (TRANS-RXN-369)
   <->
   Genes: WP_077496482.1

138. serine/threonine:Na+ symporter (RXN0-4083)
   <->
   Genes: WP_013643374.1

139. ferric coprogen ABC transporter (TRANS-RXN-297)
   ATP + H2O -> ADP + H+ + phosphate  (system)
   Genes: FOC63_RS04555 [WP_009853222.1]

140. uracil:H+ symporter;uracil:H+ symporter UraA (TRANS-RXN-132)
   <->
   Genes: FOC63_RS10990 [WP_009854438.1]

141. Cu+ exporting P-type ATPase (TRANS-RXN0-207)
   ATP + H2O -> ADP + H+ + phosphate  (system)
   Genes: WP_074658703.1

142. methionine transport (RXN0-4522)
   ATP + H2O -> ADP + H+ + phosphate  (system)
   Genes: FOC63_RS01905 [WP_003066216.1] or ftsE [WP_009854591.1] or FOC63_RS03355 [WP_009855119.1] or WP_009855120.1 or WP_012961928.1 or WP_012962428.1 or WP_012962430.1 or WP_074658649.1

143. cefoperazone ABC exporter (TRANS-RXN-366), EC 7.6.2.2
   ATP + H2O -> ADP + H+ + phosphate  (system)
   Genes: FOC63_RS07640 [WP_009853787.1] or WP_012961781.1 or WP_077497789.1

144. 2-O-alpha-mannosyl-D-glycerate specific PTS enzyme II (RXN0-2522), EC 2.7.1.195
   2-O-(alpha-D-mannosyl)-D-glycerate + Hpr-pi-phospho-L-histidines -> 2-O-(6-phospho-alpha-D-mannosyl)-D-glycerate + -His-  (system)
   Genes: FOC63_RS10880 [WP_009854421.1]

145. fumarate transporter;transport of fumarate (TRANS-RXN0-553)
   <->
   Genes: WP_077497157.1

146. urate:H+ symporter (TRANS-RXN0-530)
   <->
   Genes: WP_077498008.1

147. L-methionine S-oxide transport (TRANS-RXN0-511)
   ATP + H2O -> ADP + H+ + phosphate  (system)
   Genes: FOC63_RS01905 [WP_003066216.1] or ftsE [WP_009854591.1] or FOC63_RS03355 [WP_009855119.1] or WP_009855120.1 or WP_012961928.1 or WP_012962428.1 or WP_012962430.1 or WP_074658649.1

148. nalidixate efflux pump (TRANS-RXN-363)
   ->
   Genes: WP_077496960.1

149. D-cystine ABC transporter (TRANS-RXN-290)
   ATP + H2O -> ADP + H+ + phosphate  (system)
   Genes: FOC63_RS06080 [WP_009853486.1] or FOC63_RS09270 [WP_009854101.1] or FOC63_RS09280 [WP_009854103.1] or FOC63_RS10475 [WP_009854338.1] or FOC63_RS10660 [WP_009854375.1] or FOC63_RS10670 [WP_009854377.1] or FOC63_RS00795 [WP_009854649.1] or WP_013642728.1 or FOC63_RS08520 [WP_043878548.1] or WP_077496462.1 or WP_077497393.1

150. transport and phosphorylation of salicin;transport of salicin (TRANS-RXN-153A), EC 2.7.1.199
   salicin + Hpr-pi-phospho-L-histidines -> salicin 6-phosphate + -His-  (system)
   Genes: FOC63_RS10410 [WP_012962021.1] or WP_061458302.1 or WP_061459797.1 or WP_077496255.1 or WP_077497347.1 or WP_077497453.1 or WP_077497459.1

151. salicin 6-phosphate glucohydrolase (RXN0-5297), EC 3.2.1.86
   salicin 6-phosphate + H2O -> salicyl alcohol + beta-D-glucose 6-phosphate  (system)
   Genes: WP_013643068.1

152. homocystine ABC transporter (TRANS-RXN0-617)
   ATP + H2O -> ADP + H+ + phosphate  (system)
   Genes: FOC63_RS06080 [WP_009853486.1] or FOC63_RS09270 [WP_009854101.1] or FOC63_RS09280 [WP_009854103.1] or FOC63_RS10475 [WP_009854338.1] or FOC63_RS10660 [WP_009854375.1] or FOC63_RS10670 [WP_009854377.1] or FOC63_RS00795 [WP_009854649.1] or WP_013642728.1 or FOC63_RS08520 [WP_043878548.1] or WP_077496462.1 or WP_077497393.1

153. branched chain amino acid transporter BrnQ (TRANS-RXN-126A)
   <->
   Genes: WP_012962426.1

154. djenkolate ABC transporter (TRANS-RXN0-508)
   ATP + H2O -> ADP + H+ + phosphate  (system)
   Genes: FOC63_RS06080 [WP_009853486.1] or FOC63_RS09270 [WP_009854101.1] or FOC63_RS09280 [WP_009854103.1] or FOC63_RS10475 [WP_009854338.1] or FOC63_RS10660 [WP_009854375.1] or FOC63_RS10670 [WP_009854377.1] or FOC63_RS00795 [WP_009854649.1] or WP_013642728.1 or FOC63_RS08520 [WP_043878548.1] or WP_077496462.1 or WP_077497393.1

155. transport of glycerol-3-phosphate (ABC-34-RXN)
   ATP + H2O -> ADP + H+ + phosphate  (system)
   Genes: WP_061458866.1

156. Zn2+-exporting ATPase (RXN0-5205)
   ATP + H2O -> ADP + H+ + phosphate  (system)
   Genes: WP_077496480.1

157. flavin mononucleotide (FMN) export (TRANS-RXN0-595)
   ->
   Genes: WP_077495909.1 or WP_077496672.1

158. 2-deoxy-D-glucose PTS permease (TRANS-RXN0-540), EC 2.7.1.199
   2-Deoxy-D-glucose + Hpr-pi-phospho-L-histidines -> 2-deoxy-D-glucose 6-phosphate + -His-  (system)
   Genes: FOC63_RS05740 [WP_009853426.1] or WP_077496220.1 or WP_077496222.1

159. maltotetraose ABC transporter (TRANS-RXN0-504), EC 7.5.2.1
   ATP + H2O -> ADP + H+ + phosphate  (system)
   Genes: FOC63_RS00020 [WP_009854493.1] or WP_061458734.1

160. transport of ferric dicitrate (ABC-9-RXN)
   ATP + H2O -> ADP + H+ + phosphate  (system)
   Genes: FOC63_RS08655 [WP_009853986.1] or WP_077497523.1 or WP_077497525.1 or WP_077497761.1

161. K+ transporter Kup;K+ transporter TrkH;K+ transporter TrkG (TRANS-RXN-3)
   <->
   Genes: FOC63_RS01580 [WP_009854793.1]

162. oxalate:formate antiporter (TRANS-RXN-213)
   ->
   Genes: WP_077497643.1

163. trehalose PTS permease (TRANS-RXN-168), EC 2.7.1.201
   Hpr-pi-phospho-L-histidines + alpha,alpha-trehalose -> -His- + alpha,alpha-trehalose 6-phosphate  (system)
   Genes: WP_077497900.1

164. transport of a tripeptide (TRANS-RXN0-267)
   <->
   Genes: WP_099046282.1

165. transporrt of a glucuronide (TRANS-RXN-98)
   <->
   Genes: WP_012962275.1

166. ferrichrome ABC transporter (TRANS-RXN-298)
   ATP + H2O -> ADP + H+ + phosphate  (system)
   Genes: FOC63_RS04555 [WP_009853222.1]

167. calmodulin-stimulated calcium-ATPase;plastid envelope ATPase;calcium-transporting ATPase;plasma membrane calcium-transporting ATPase;plasma membrane Ca2+-ATPase (TRANS-RXN-194)
   ATP + H2O -> ADP + H+ + phosphate  (system)
   Genes: FOC63_RS00525 [WP_009854595.1]

168. D-mannose PTS permease (TRANS-RXN-165), EC 2.7.1.191
   D-Mannose + Hpr-pi-phospho-L-histidines -> D-mannose-6-phosphate + -His-  (system)
   Genes: FOC63_RS05740 [WP_009853426.1] or WP_077496220.1 or WP_077496222.1

169. transport of an aliphatic sulfonate (ABC-56-RXN)
   ATP + H2O -> ADP + H+ + phosphate  (system)
   Genes: FOC63_RS02275 [WP_009854908.1] or WP_012962461.1 or WP_077497631.1

170. beta-isopropylmalate dehydrogenase;3-isopropylmalate dehydrogenase (decarboxylating) (RXN-13158), EC 1.1.1.85
   (2R,3S)-3-isopropylmalate + NAD+ -> 4-methyl-2-oxopentanoate + CO2 + NADH  (system)
   Genes: WP_074656573.1

171. transport of a glycerophosphodiester (TRANS-RXN0-573)
   ATP + H2O -> ADP + H+ + phosphate  (system)
   Genes: WP_061458866.1

172. CCCP efflux pump (TRANS-RXN-364)
   ->
   Genes: WP_077496960.1

173. transport and phosphorylation of L-ascorbate (RXN0-2461), EC 2.7.1.194
   L-ascorbate + Hpr-pi-phospho-L-histidines -> -His- + L-ascorbate 6-phosphate  (system)
   Genes: WP_013643534.1 or WP_013852310.1 or WP_061458143.1 or WP_074658715.1

174. diaminopimelate ABC transporter (TRANS-RXN-291)
   ATP + H2O -> ADP + H+ + phosphate  (system)
   Genes: FOC63_RS06080 [WP_009853486.1] or FOC63_RS09270 [WP_009854101.1] or FOC63_RS09280 [WP_009854103.1] or FOC63_RS10475 [WP_009854338.1] or FOC63_RS10660 [WP_009854375.1] or FOC63_RS10670 [WP_009854377.1] or FOC63_RS00795 [WP_009854649.1] or WP_013642728.1 or FOC63_RS08520 [WP_043878548.1] or WP_077496462.1 or WP_077497393.1

175. flavin adenine dinucleotide (FAD) export (TRANS-RXN-272)
   ->
   Genes: WP_077495909.1 or WP_077496672.1

176. transport and phosphorylation of chitobiose (TRANS-RXN-155B), EC 2.7.1.196
   Chitobiose + Hpr-pi-phospho-L-histidines -> N,N'-diacetylchitobiose 6'-phosphate + -His-  (system)
   Genes: celB [WP_009854314.1] or celB [WP_012961351.1] or WP_077496450.1

177. V-type Na+-translocating ATPase (3.6.3.15-RXN), EC 7.2.2.1
   ATP + H2O <-> ADP + H+ + phosphate  (system)
   Genes: FOC63_RS02955 [WP_009855045.1] or FOC63_RS02960 [WP_009855046.1] or FOC63_RS02970 [WP_009855048.1] or FOC63_RS02985 [WP_009855051.1] or WP_077497783.1 or WP_077497787.1

178. branched chain amino acid transporter BrnQ (TRANS-RXN-126B)
   <->
   Genes: WP_012962426.1

179. transport of L-leucine;L-leucine transport (ABC-35-RXN), EC 7.4.2.2
   ATP + H2O -> ADP + H+ + phosphate  (system)
   Genes: FOC63_RS01385 [WP_003066020.1] or FOC63_RS01380 [WP_009854757.1] or FOC63_RS01390 [WP_009854758.1] or FOC63_RS01395 [WP_009854759.1] or FOC63_RS01400 [WP_009854760.1]

180. transport of L-isoleucine (ABC-15-RXN), EC 7.4.2.2
   ATP + H2O -> ADP + H+ + phosphate  (system)
   Genes: FOC63_RS01385 [WP_003066020.1] or FOC63_RS01380 [WP_009854757.1] or FOC63_RS01390 [WP_009854758.1] or FOC63_RS01395 [WP_009854759.1]

181. ribonucleoside triphosphate reductase activase (RNTRACTIV-RXN)
   Reduced-flavodoxins + Ribonuc-tri-P-reductases-inactive + S-Adenosyl-L-methionine -> 5'-deoxyadenosine + FMNH + L-methionine + H+ + Ribonuc-tri-P-reductases-active  (system)
   Genes: nrdG [WP_003066866.1]

182. methionine transport (TRANS-RXN0-202)
   ATP + H2O -> ADP + H+ + phosphate  (system)
   Genes: FOC63_RS01905 [WP_003066216.1] or ftsE [WP_009854591.1] or FOC63_RS03355 [WP_009855119.1] or WP_009855120.1 or WP_012961928.1 or WP_012962428.1 or WP_012962430.1 or WP_074658649.1

183. Mn2+:H+ symporter (TRANS-RXN-241)
   <->
   Genes: FOC63_RS07040 [WP_009853670.1]

184. water channel AqpZ (TRANS-RXN-145)
   <->
   Genes: WP_077496399.1

185. S-methyl-L-methionine transporter (TRANS-RXN0-486)
   ->
   Genes: WP_077496984.1

186. transport of L-glutamine (ABC-12-RXN), EC 7.4.2.1
   ATP + H2O -> ADP + H+ + phosphate  (system)
   Genes: FOC63_RS05535 [WP_009853395.1] or WP_009854487.1 or FOC63_RS00040 [WP_009854497.1] or WP_012961915.1 or WP_013642964.1 or WP_014294807.1 or WP_061458219.1 or WP_074657592.1 or WP_077496193.1 or WP_077497139.1

187. fosfomycin:H+ antiporter (TRANS-RXN-342)
   <->
   Genes: WP_077497463.1

188. glycine betaine ABC transporter (TRANS-RXN-283)
   ATP + H2O -> ADP + H+ + phosphate  (system)
   Genes: FOC63_RS10715 [WP_009854387.1] or FOC63_RS10720 [WP_009854388.1]

189. transport and phosphorylation of D-sorbitol;transport of D-sorbitol (TRANS-RXN-169), EC 2.7.1.198
   Hpr-pi-phospho-L-histidines + D-sorbitol -> D-sorbitol 6-phosphate + -His-  (system)
   Genes: WP_064592916.1 or WP_077496754.1

190. alkyl hydroperoxide reductase (R4-RXN)
   Alkyl-Hydro-Peroxides + NADH + H+ -> Alcohols + NAD+ + H2O  (system)
   Genes: ahpC [WP_009854906.1] or WP_077497629.1

191. uridine kinase (URKI-RXN), EC 2.7.1.48
   GTP + uridine -> GDP + H+ + UMP  (system)
   Genes: udk [WP_003064019.1]

192. protocatechuate decarboxylase (PROTOCATECHUATE-DECARBOXYLASE-RXN), EC 4.1.1.63
   protocatechuate + H+ -> CO2 + catechol  (system)
   Genes: FOC63_RS01015 [WP_003065832.1] or WP_012962284.1 or WP_074657969.1

193. purine nucleoside phosphorylase;purine-nucleoside:phosphate ribosyltransferase (PNP-RXN), EC 2.4.2.1
   phosphate + Purine-Ribonucleosides <-> Purine-Bases + alpha-D-ribose-1-phosphate  (system)
   Genes: WP_012961868.1 or WP_077496722.1

194. peptidyl-prolyl cis-trans isomerase;Peptidyl-prolyl cis-trans isomerase B (PEPTIDYLPROLYL-ISOMERASE-RXN), EC 5.2.1.8
   Peptidylproline (omega=180) <-> Peptidylproline (omega=0)  (system)
   Genes: WP_077496184.1 or WP_077496363.1

195. selenocysteine lyase (SELENOCYSTEINE-LYASE-RXN), EC 4.4.1.16
   A(H2) + L-selenocysteine -> an oxidized electron carrier + L-alanine + 2 H+ + selenide  (system)
   Genes: WP_077496201.1

196. methylthioalkylmalate dehydrogenase (RXNQT-4178), EC 1.1.1.85
   3-[(7'-methylsulfanyl)heptyl]malate + NAD+ -> CO2 + 10-(methylsulfanyl)-2-oxodecanoate + NADH  (system)
   Genes: WP_074656573.1

197. methylthioalkylmalate dehydrogenase (RXNQT-4174), EC 1.1.1.85
   3-[(6'-methylsulfanyl)hexyl]malate + NAD+ -> CO2 + 9-(methylsulfanyl)-2-oxononanoate + NADH  (system)
   Genes: WP_074656573.1

198. methylthioalkylmalate dehydrogenase (RXNQT-4171), EC 1.1.1.85
   3-[(5'-methylsulfanyl)pentyl]malate + NAD+ -> CO2 + 8-(methylsulfanyl)-2-oxooctanoate + NADH  (system)
   Genes: WP_074656573.1

199. methylthioalkylmalate dehydrogenase (RXNQT-4168), EC 1.1.1.85
   3-[(4'-methylsulfanyl)butyl]malate + NAD+ -> CO2 + 7-(methylsulfanyl)-2-oxoheptanoate + NADH  (system)
   Genes: WP_074656573.1

200. methylthioalkylmalate dehydrogenase (RXNQT-4165), EC 1.1.1.85
   3-[(3'-methylsulfanyl)propyl]malate + NAD+ -> CO2 + 6-(methylsulfanyl)-2-oxohexanoate + NADH  (system)
   Genes: WP_074656573.1

201. O-succinylhomoserine lyase (METBALT-RXN)
   O-succinyl-L-homoserine + H2O -> 2-oxobutanoate + ammonium + H+ + succinate  (system)
   Genes: FOC63_RS01440 [WP_009854766.1]

202. maltose O-acetyltransferase (MALTACETYLTRAN-RXN), EC 2.3.1.79
   acetyl-CoA + Maltose -> CoA + 6-O-acetyl-alpha-D-glucopyranosyl-(1rarr4)-D-glucose  (system)
   Genes: FOC63_RS09790 [WP_009854204.1] or WP_012962011.1

203. pNP-alpha-L-rhamnoside alpha-L-rhamnosidase (RXN-16250), EC 3.2.1.40
   p-nitrophenyl-alpha-L-rhamnopyranoside + H2O -> beta-L-rhamnopyranose + 4-nitrophenol + H+  (system)
   Genes: WP_077497339.1 or WP_077497352.1

204. hesperidin alpha-L-rhamnosidase (RXN-16249), EC 3.2.1.40
   hesperidin + H2O -> hesperitin-7-O-beta-D-glucoside + beta-L-rhamnopyranose  (system)
   Genes: WP_077497339.1

205. naringin alpha-L-rhamnosidase (RXN-16248), EC 3.2.1.40
   naringin + H2O -> beta-L-rhamnopyranose + prunin  (system)
   Genes: WP_077497339.1 or WP_077497352.1

206. quinate dehydrogenase (RXN-7967), EC 1.1.1.282
   NAD(P)+ + L-quinate -> 3-dehydroquinate + NADH-P-OR-NOP + H+  (system)
   Genes: WP_077497018.1

207. glyoxal reductase (RXN-19387), EC 1.1.1.91
   glyoxal + NADH-P-OR-NOP + H+ -> glycolaldehyde + NAD(P)+  (system)
   Genes: FOC63_RS08850 [WP_009854026.1] or FOC63_RS10690 [WP_009854382.1] or FOC63_RS10855 [WP_009854416.1] or WP_077496530.1 or WP_077496536.1 or WP_077496551.1 or WP_077497822.1

208. quinone oxidoreductase;quinone reductase;NAD(P)H:quinone oxidoreductase;NAD(P)H dehydrogenase (quinone) (NQOR-RXN), EC 1.6.5.2
   ETR-Quinones + NADH-P-OR-NOP + H+ -> ETR-Quinols + NAD(P)+  (system)
   Genes: WP_074656469.1 or WP_077496532.1